urea degradation I in an organism or community that the file does not name
Subsystem of output (mishakula-group/BioEMMA_article), a genome-scale metabolic model of an organism or community that the file does not name. It holds 3 reactions and 3 genes.

- ATP + H2CO3 + Urea => Phosphate + H+ + ADP + Allophanate in the cytosol. Urea:carbon-dioxide ligase (ADP-forming) (EC 6.3.4.6), encoded by BJKHBEAE_03655.
- 2 H+ + Carbamate <=> CO2 + NH3 in the cytosol. carbamate hydro-lyase (EC 3.5.1.110), encoded by BJKHBEAE_03354 or BJKHBEAE_03608.
- H2O + CO2 + ATP + Urea => Phosphate + 2 H+ + ADP + Allophanate in the cytosol. Urea carboxylase (EC 6.3.4.6), encoded by BJKHBEAE_03655.